Fatty acid oxidation in Streptococcus parauberis NCFD 2020
Subsystem of AGORA2 Streptococcus parauberis NCFD 2020, a genome-scale metabolic model of Streptococcus parauberis NCFD 2020, version 2.01. It holds 13 reactions and 10 genes.

1. acetyl-CoA C-acyltransferase (butanoyl-CoA) (r), EC 2.3.1.16
   Acetyl-CoA + Butanoyl-CoA ⇌ 3-Oxohexanoyl-CoA + Coenzyme A  (cytosol)
   Genes: (SPB_RS01065 or SPB_RS10195) or (SPB_RS10195 or SPB_RS01065 or SPB_RS10195 or SPB_RS01065)

2. acetyl-CoA C-acyltransferase (hexanoyl-CoA) (r), EC 2.3.1.16
   Acetyl-CoA + Hexanoyl-CoA (n-C6:0CoA) ⇌ 3-Oxooctanoyl-CoA + Coenzyme A  (cytosol)
   Genes: SPB_RS10195 or SPB_RS01065

3. acetyl-CoA C-acyltransferase (octanoyl-CoA) (r), EC 2.3.1.16
   Acetyl-CoA + Octanoyl-CoA (n-C8:0CoA) ⇌ 3-Oxodecanoyl-CoA + Coenzyme A  (cytosol)
   Genes: SPB_RS01065 or SPB_RS10195

4. acetyl-CoA C-acyltransferase (decanoyl-CoA) (r), EC 2.3.1.16
   Acetyl-CoA + Decanoyl-CoA (n-C10:0CoA) ⇌ 3-Oxododecanoyl-CoA + Coenzyme A  (cytosol)
   Genes: SPB_RS01065 or SPB_RS10195

5. acetyl-CoA C-acyltransferase (dodecanoyl-CoA) (r), EC 2.3.1.16
   Acetyl-CoA + Dodecanoyl-CoA (n-C12:0CoA) ⇌ 3-Oxotetradecanoyl-CoA + Coenzyme A  (cytosol)
   Genes: SPB_RS01065 or SPB_RS10195

6. acetyl-CoA C-acyltransferase (tetradecanoyl-CoA) (r), EC 2.3.1.16
   Acetyl-CoA + Tetradecanoyl-CoA (n-C14:0CoA) ⇌ 3-oxopalmitoyl-CoA(4-) + Coenzyme A  (cytosol)
   Genes: SPB_RS10195 or SPB_RS01065

7. O-Acylcarnitine acylhydrolase
   Water + O-Acylcarnitine ⇌ R total + L-Carnitine + proton  (cytosol)
   Genes: SPB_RS04025

8. Acetyl Coenzyme A Carboxylase, EC 6.4.1.2
   Acetyl-CoA + ATP + Bicarbonate → ADP + proton + Malonyl-CoA + hydrogenphosphate  (cytosol)
   Genes: SPB_RS06505

9. Malonyl Coenzyme A-Acp Transacylase, EC 2.3.1.85
   acyl carrier protein + Malonyl-CoA ⇌ Coenzyme A + Malonyl-[acyl-carrier protein]  (cytosol)
   Genes: fabD or fabD

10. Acetyl Coenzyme A Acp Transacylase, EC 2.3.1.38
   acyl carrier protein + Acetyl-CoA ⇌ Acetyl-ACP + Coenzyme A  (cytosol)
   Genes: fabF and SPB_RS05975

11. (3S)-3-Hydroxyacyl-CoA:NAD+ oxidoreductase
   (S)-3-Hydroxyacyl-CoA + Nicotinamide adenine dinucleotide ⇌ 3-Oxoacyl-CoA + proton + Nicotinamide adenine dinucleotide - reduced  (cytosol)
   Genes: SPB_RS10200 or SPB_RS10185 or SPB_RS10200

12. (S)-3-Hydroxybutanoyl-CoA:NADP+ oxidoreductase
   3-Hydroxybutanoyl-CoA + Nicotinamide adenine dinucleotide phosphate ⇌ Acetoacetyl-CoA + 2 proton + Nicotinamide adenine dinucleotide phosphate - reduced  (cytosol)
   Genes: SPB_RS10200 or SPB_RS10185 or SPB_RS10185

13. Palmitoyl-CoA:retinol O-acyltransferase
   O2 + Palmitoyl-CoA (n-C16:0CoA) + All-trans-Retinol → Retinyl Palmitate + Coenzyme A + Water  (cytosol)
   Genes: pta or pta

Genes: SPB_RS01065, SPB_RS10195, SPB_RS04025, SPB_RS06505, fabF, SPB_RS05975, SPB_RS10200, SPB_RS10185, fabD, pta